Carnitine shuttle (peroxisomal) in Homo sapiens
Subsystem of blankName (saracardoso/Metabolic_Models), a genome-scale metabolic model of Homo sapiens. It holds 8 reactions and 7 genes.

1. MAR03027
   L-carnitine [cytosol] + malonyl-carnitin [peroxisome] ⇌ L-carnitine [peroxisome] + malonyl-carnitin [cytosol]
   Evidence: PMID 14598172, 18406340, 6361812, 8132483, 1735445, 1988962, 2351134, 2355017, 7892212

2. MAR03028, EC 2.3.1.21
   CoA + malonyl-carnitin ⇌ L-carnitine + malonyl-CoA  (peroxisome)
   Genes: CPT1A or CPT1C or CPT1B
   Evidence: PMID 1735445, 1988962, 2355017, 6361812, 7892212

3. MAR03029
   L-carnitine [cytosol] + O-acetylcarnitine [peroxisome] ⇌ L-carnitine [peroxisome] + O-acetylcarnitine [cytosol]
   Genes: CRAT
   Evidence: PMID 14598172, 1735445, 18406340, 1988962, 2351134, 2355017, 6361812, 7892212, 8132483

4. MAR03030, EC 2.3.1.7
   CoA + O-acetylcarnitine ⇌ acetyl-CoA + L-carnitine  (peroxisome)
   Genes: CRAT
   Evidence: PMID 2351134, 12562770, 14598172, 2351134, 6361812, 8132483

5. MAR03033
   L-carnitine [cytosol] + L-octanoylcarnitine [peroxisome] ⇌ L-carnitine [peroxisome] + L-octanoylcarnitine [cytosol]
   Genes: SLC25A20 or SLC25A29
   Evidence: PMID 14598172, 18406340, 6361812, 8132483, 1735445, 1988962, 2351134, 2355017, 7892212

6. MAR03034, EC 2.3.1.137
   CoA + L-octanoylcarnitine ⇌ L-carnitine + octanoyl-CoA  (peroxisome)
   Genes: CROT
   Evidence: PMID 1735445, 1988962, 2355017, 6361812, 7892212

7. MAR03035
   L-carnitine [cytosol] + O-propanoylcarnitine [peroxisome] ⇌ L-carnitine [peroxisome] + O-propanoylcarnitine [cytosol]
   Genes: SLC25A20 or SLC25A29

8. MAR03037, EC 2.3.1.137
   CoA + O-propanoylcarnitine ⇌ L-carnitine + propanoyl-CoA  (peroxisome)
   Genes: CRAT
   Evidence: PMID 2351134, 12562770